KBase model GCF_001955715.1: Lipopolysaccharide Biosynthesis / Recycling
Organism: Rhodoferax saidenbachensis
10 reactions.
The model file names no subsystems; reactions are grouped by the subsystem or pathway that their identifiers have in BiGG, VMH, KEGG or MetaCyc, so a group may be only a fragment of its pathway.

reaction | equation | compartment | EC | gene rule | PMID
rxn08708_c0: LPS heptose kinase I (LPS core synthesis) | ATP + heptosyl-heptosyl-kdo2-lipidA → ADP + 4 H+ + phospho-heptosyl-heptosyl-kdo2-lipidA | cytosol | - | - | -
rxn08712_c0: heptosyltransferase III (LPS core synthesis) | ADP-L-glycero-D-manno-heptose + phospho-heptosyl-heptosyl-kdo2-lipidA → ADP + heptosyl-phospho-heptosyl-heptosyl-kdo2-lipidA | cytosol | - | - | -
rxn08709_c0: LPS heptose kinase II (LPS core synthesis) | ATP + heptosyl-phospho-heptosyl-heptosyl-kdo2-lipidA → ADP + H+ + phospho-heptosyl-phospho-heptosyl-heptosyl-kdo2-lipidA | cytosol | - | - | -
rxn08954_c0: 3-deoxy-D-manno-octulosonic acid transferase III (LPS core biosynthesis) | CMP-KDO + phospho-heptosyl-phospho-heptosyl-heptosyl-kdo2-lipidA → CMP + H+ + kdo-phospho-heptosyl-phospho-heptosyl-heptosyl-kdo2-lipidA | cytosol | - | - | -
rxn09225_c0: rhamnosyltransferase I (LPS core biosynthesis) | 4 H+ + dTDP-rhamnose + kdo-phospho-heptosyl-phospho-heptosyl-heptosyl-kdo2-lipidA → dTDP + inner core oligosaccharide lipid A | cytosol | - | - | -
rxn08618_c0: glucosyltransferase I (LPS core synthesis) | UDP-glucose + inner core oligosaccharide lipid A → UDP + 4 H+ + glucosyl-inner core oligosaccharide lipid A | cytosol | - | - | -
rxn08583_c0: galactosyltransferase I (LPS core synthesis) | UDP-glucose + glucosyl-inner core oligosaccharide lipid A → UDP + galactosyl-glucosyl-inner core oligosaccharide lipid A | cytosol | - | - | -
rxn08619_c0: glucosyltransferase II (LPS core synthesis) | UDP-glucose + galactosyl-glucosyl-inner core oligosaccharide lipid A → UDP + glucosyl-galactosyl-glucosyl-inner core oligosaccharide lipid A | cytosol | - | - | -
rxn08620_c0: glucosyltransferase III (LPS core synthesis) | UDP-glucose + glucosyl-galactosyl-glucosyl-inner core oligosaccharide lipid A → UDP + glucosyl-glucosyl-galactosyl-glucosyl-inner core oligosaccharide lipid A | cytosol | - | - | -
rxn08713_c0: heptosyltransferase IV (LPS core synthesis) | ADP-L-glycero-D-manno-heptose + glucosyl-glucosyl-galactosyl-glucosyl-inner core oligosaccharide lipid A → ADP + core oligosaccharide lipid A | cytosol | - | - | -